Naphthalene degradation in Klebsiella pneumoniae 1191100241
Subsystem of AGORA2 Klebsiella pneumoniae 1191100241, a genome-scale metabolic model of Klebsiella pneumoniae 1191100241, version 2.01. It holds 5 reactions and 3 genes.
Reactions are grouped by the subsystem they have in other AGORA2 strains.

- 4-Hydroxymethylsalicylate + 2 H+ + NADH + O2 -> 4-Hydroxymethylcatechol + CO2 + H2O + NAD+ in the cytoplasm. salicylate,NADH:oxygen oxidoreductase (EC 1.14.13.1), encoded by ISC_RS0126690.
- 2 H+ + m-Cresotic acid + NADH + O2 -> 4-Methylcatechol + CO2 + H2O + NAD+ in the cytoplasm. salicylate,NADH:oxygen oxidoreductase (EC 1.14.13.1), encoded by ISC_RS0126690.
- 2-Methylnaphthalene + Fumarate -> Naphthyl-2-methyl-succinic acid in the cytoplasm. Spore photoproduct lyase (EC 4.1.99.-), encoded by WP_004185664.1.
- Naphthyl-2-methyl-succinic acid + Succinyl-CoA <-> Naphthyl-2-methyl-succinyl-CoA + Succinate in the cytoplasm. Acetyl-CoA:acetoacetyl-CoA transferase, alpha subunit (EC 2.8.3.8) (EC 2.8.3.-), encoded by ISC_RS0126520 and ISC_RS0126520.
- 3-Methylsalicylate + 2 H+ + NADH + O2 -> 3-Methylcatechol + CO2 + H2O + NAD+ in the cytoplasm. salicylate,NADH:oxygen oxidoreductase (EC 1.14.13.1), encoded by ISC_RS0126690.

Genes: ISC_RS0126690, WP_004185664.1, ISC_RS0126520